Pathway: Sulfur metabolism - Cronobacter sakazakii ATCC 29544
KEGG pathway csj00920
Organism: Cronobacter sakazakii ATCC 29544 (Prokaryotes > Bacteria > Enterobacteria > Cronobacter)
Genes are placed on KEGG's reference pathway by orthology. The organism may not use every step.
Class: Metabolism > Energy metabolism

Sulfur is an essential element for life and the metabolism of organic sulfur compounds plays an important role in the global sulfur cycle. Sulfur occurs in various oxidation states ranging from +6 in sulfate to -2 in sulfide (H2S). Sulfate reduction can occur in both an energy consuming assimilatory pathway and an energy producing dissimilatory pathway. The assimilatory pathway, which is found in a wide range of organisms, produces reduced sulfur compounds for the biosynthesis of S-containing amino acids and does not lead to direct excretion of sulfide. In the dissimilatory pathway, which is restricted to obligatory anaerobic bacterial and archaeal lineages, sulfate (or sulfur) is the terminal electron acceptor of the respiratory chain producing large quantities of inorganic sulfide. Both pathways start from the activation of sulfate by reaction with ATP to form adenylyl sulfate (APS). In the assimilatory pathway APS is converted to 3'-phosphoadenylyl sulfate (PAPS) and then reduced to sulfite, and sulfite is further reduced to sulfide by the assimilatory sulfite reductase. In the dissimilatory pathway APS is directly reduced to sulfite, and sulfite is further reduced to sulfide by the dissimilatory sulfite reductase. The capacity for oxidation of sulfur is quite widespread among bacteria and archaea, comprising phototrophs and chemolithoautotrophs. The SOX (sulfur-oxidation) system is a well-known sulfur oxidation pathway and is found in both photosynthetic and non-photosynthetic sulfur-oxidizing bacteria. Green sulfur bacteria and purple sulfur bacteria carry out anoxygenic photosynthesis with reduced sulfur compounds such as sulfide and elemental sulfur, as well as thiosulfate (in some species with the SOX system), as the electron donor for photoautotrophic growth. In some chemolithoautotrophic sulfur oxidizers (such as Thiobacillus denitrificans), it has been suggested that dissimilatory sulfur reduction enzymes operate in the reverse direction, forming a sulfur oxidation pathway from sulfite to APS and then to sulfate.

Assimilatory sulfate reduction, sulfate => H2S (module M00176, complete in this genome):
(1) Sulfate <=> Adenylyl sulfate. ATP + Sulfate <=> Diphosphate + Adenylyl sulfate (R00529, EC 2.7.7.4). Catalysed by sulfate adenylyltransferase subunit 1: CSK29544_01786; sulfate adenylyltransferase subunit 2: CSK29544_01785.
(2) Adenylyl sulfate => 3'-Phosphoadenylyl sulfate. ATP + Adenylyl sulfate <=> ADP + 3'-Phosphoadenylyl sulfate (R00509, EC 2.7.1.25). Catalysed by adenylylsulfate kinase: CSK29544_01787.
(3) 3'-Phosphoadenylyl sulfate => Sulfite. Thioredoxin + 3'-Phosphoadenylyl sulfate <=> Thioredoxin disulfide + Sulfite + Adenosine 3',5'-bisphosphate (R02021, EC 1.8.4.8). Catalysed by phosphoadenosine phosphosulfate reductase: CSK29544_01782.
(4) Sulfite <=> Hydrogen sulfide. Hydrogen sulfide + 3 NADP+ + 3 H2O <=> Sulfite + 3 NADPH + 3 H+ (R00858, EC 1.8.1.2). Catalysed by sulfite reductase (NADPH) flavoprotein alpha-component: CSK29544_01780; sulfite reductase (NADPH) hemoprotein beta-component: CSK29544_01781.

Cysteine biosynthesis, serine => cysteine (module M00021, complete in this genome):
(1) L-Serine => O-Acetyl-L-serine. L-Serine + Acetyl-CoA <=> O-Acetyl-L-serine + CoA (R00586, EC 2.3.1.30). Catalysed by serine O-acetyltransferase: CSK29544_01045.
(2) O-Acetyl-L-serine + Hydrogen sulfide => L-Cysteine. O-Acetyl-L-serine + Hydrogen sulfide <=> L-Cysteine + Acetate (R00897, EC 2.5.1.47). Catalysed by cysteine synthase: CSK29544_04125, CSK29544_02040.

Further reactions:
- 3'-Phosphoadenylyl sulfate => Adenylyl sulfate. 3'-Phosphoadenylyl sulfate + H2O <=> Adenylyl sulfate + Orthophosphate (R00508, EC 3.1.3.7). Catalysed by 3'(2'), 5'-bisphosphate nucleotidase: CSK29544_01488.
- O-Succinyl-L-homoserine + Hydrogen sulfide => Succinate + L-Homocysteine. O-Succinyl-L-homoserine + Hydrogen sulfide <=> L-Homocysteine + Succinate (R01288, EC 2.5.1.48). Catalysed by cystathionine gamma-synthase: CSK29544_00771.
- Dimethyl sulfoxide => Dimethyl sulfide. Dimethyl sulfide + Menaquinone + H2O <=> Dimethyl sulfoxide + Menaquinol (R09501, EC 1.8.5.3). Catalysed by anaerobic dimethyl sulfoxide reductase subunit A: CSK29544_03060; anaerobic dimethyl sulfoxide reductase subunit B: CSK29544_03059.
- Thiosulfate => Sulfite. Thiosulfate + Cyanide ion <=> Sulfite + Thiocyanate (R01931, EC 2.8.1.1). Catalysed by thiosulfate/3-mercaptopyruvate sulfurtransferase: CSK29544_01944; thiosulfate sulfurtransferase: CSK29544_01206.
- L-Homoserine => O-Succinyl-L-homoserine. Succinyl-CoA + L-Homoserine <=> CoA + O-Succinyl-L-homoserine (R01777, EC 2.3.1.46). Catalysed by homoserine O-succinyltransferase/O-acetyltransferase: CSK29544_01333.
- Taurine => Sulfite. Taurine + 2-Oxoglutarate + Oxygen <=> Sulfite + Aminoacetaldehyde + Succinate + CO2 (R05320, EC 1.14.11.17). Catalysed by taurine dioxygenase: CSK29544_04215.
- Alkanesulfonate => Sulfite. Alkanesulfonate + Reduced FMN + Oxygen <=> Aldehyde + FMN + Sulfite + H2O (R07210, EC 1.14.14.5). Catalysed by FMN reductase: CSK29544_03712; alkanesulfonate monooxygenase: CSK29544_03714.
- Methanesulfonic acid => Sulfite. Methanesulfonic acid + Reduced FMN + Oxygen <=> FMN + Sulfite + H2O + Formaldehyde (R10206, EC 1.14.14.34, 1.14.14.5). Catalysed by FMN reductase: CSK29544_03712; alkanesulfonate monooxygenase: CSK29544_03714.

Other genes on the map:
- CSK29544_02032: sulfate/thiosulfate binding protein CysP [K02048]
- CSK29544_01052: sulfate transporter subunit [K23163]
- CSK29544_02033: sulfate/thiosulfate transporter permease protein CysT [K02046]
- CSK29544_02034: sulfate/thiosulfate transporter permease subunit [K02047]
- CSK29544_02035: sulfate/thiosulfate ABC transporter ATP-binding protein [K02045; EC 7.3.2.3]
- CSK29544_04218: taurine transport subunit TauA [K15551]
- CSK29544_04216: taurine transporter subunit TauC [K15552]
- CSK29544_04217: taurine import ATP-binding protein TauB [K10831; EC 7.6.2.7]
- CSK29544_03713: aliphatic sulfonate-binding protein [K15553]
- CSK29544_03159: ABC transporter substrate-binding protein [K15553]
- CSK29544_03715: alkanesulfonates transporter permease [K15554]
- CSK29544_03162: putative ABC transporter permease [K15554]
- CSK29544_03716: aliphatic sulfonate transporter ATP-binding subunit [K15555; EC 7.6.2.14]
- CSK29544_03161: ABC transporter ATP-binding protein [K15555; EC 7.6.2.14]

Modules complete in this genome:
- Cysteine biosynthesis, serine => cysteine (M00021)
- Assimilatory sulfate reduction, sulfate => H2S (M00176)
